# Base excision repair - Streptomyces sp. CA-256286
KEGG pathway stcz03410
Organism: Streptomyces sp. CA-256286 (Prokaryotes > Bacteria > Actinomycetota > Streptomyces)
Projected from a reference pathway through KEGG orthologs, so not all of it need apply to this organism.
Only part of this genome's gene assignments is listed here.
Class: Genetic Information Processing > Replication and repair

## Genes
  xth_1 (JHY03_27800): exodeoxyribonuclease III [K01142; EC 3.1.11.2]
  xth_2 (JHY03_58950): exodeoxyribonuclease III [K01142; EC 3.1.11.2]
  JHY03_07800: uracil-DNA glycosylase [K03648; EC 3.2.2.27]
  nth (JHY03_30920): endonuclease III [K10773; EC 3.2.2.-, 4.2.99.18]
